AGORA2 Bacillus thuringiensis serovar kurstaki str T03a001: Nucleotide interconversion
Organism: Bacillus thuringiensis serovar kurstaki str T03a001
70 reactions and 47 genes.

reaction | equation | compartment | EC | gene rule | PMID
23PDE2: 2,3-Cyclic UMP 3-nucleotidohydrolase | 2,3-cyclic UMP(1-) + H2O => 3-UMP(2-) + H+ | cytosol | 3.1.4.16 | BTHUR0006_RS17005 or BTHUR0006_RS17120 or BTHUR0006_RS12640 or BTHUR0006_RS19305 | -
23PDE4: 2,3-Cyclic CMP 3-nucleotidohydrolase | 2,3-Cyclic CMP + H2O => 3-cmp + H+ | cytosol | 3.1.4.16 | BTHUR0006_RS19305 or BTHUR0006_RS17005 or BTHUR0006_RS17120 or BTHUR0006_RS12640 | -
23PDE7: 2,3-Cyclic AMP 3-nucleotidohydrolase | 2,3-Cyclic AMP + H2O => 3-AMP(2-) + H+ | cytosol | 3.1.4.16 | BTHUR0006_RS19305 or BTHUR0006_RS17005 or BTHUR0006_RS17120 or BTHUR0006_RS12640 | -
23PDE9: 2,3-Cyclic GMP 3-nucleotidohydrolase | 2,3-Cyclic GMP + H2O => 3-GMP + H+ | cytosol | 3.1.4.16 | BTHUR0006_RS17005 or BTHUR0006_RS17120 or BTHUR0006_RS12640 or BTHUR0006_RS19305 | -
ADK1: Adenylate Kinase | AMP + ATP <=> 2 ADP | cytosol | 2.7.4.3 | 527023.3.3011_17.peg | -
ADK2: adenylate kinase (Inorganic triphosphate) | AMP + triphosphate(5-) <=> ADP + Diphosphate | cytosol | 2.7.4.3 | BTHUR0006_RS00620 | -
ADK3: Adentylate Kinase (GTP) | AMP + GTP <=> ADP + GDP | cytosol | 2.7.4.10, 2.7.4.4 | 527023.3.3011_17.peg | -
ADNCYC: Adenylate Cyclase | ATP => 3,5-cyclic AMP(1-) + Diphosphate | cytosol | 4.6.1.1 | BTHUR0006_RS05995 or BTHUR0006_RS05995 | -
ADPRDP: ADPribose Diphosphatase | ADPribose + H2O => AMP + 2 H+ + alpha-D-Ribose 5-phosphate | cytosol | 3.6.1.13 | BTHUR0006_RS19165 | -
BPNT: 3, 5-Bisphosphate Nucleotidase | H2O + adenosine 3,5-bismonophosphate(4-) => AMP + phosphate | cytosol | 3.1.3.7, 3.1.3.97 | - | -
CYTDK1: ATPcytidine 5-Phosphotransferase | ATP + Cytidine => ADP + CMP + H+ | cytosol | 2.7.1.213, 2.7.1.48 | BTHUR0006_RS20725 or (BTHUR0006_RS13940 or BTHUR0006_RS14275) | -
CYTDK2: cytidine kinase (GTP) | Cytidine + GTP => CMP + GDP + H+ | cytosol | 2.7.1.213, 2.7.1.48 | BTHUR0006_RS20725 or (BTHUR0006_RS13940 or BTHUR0006_RS14275) | -
CYTK1: Cytidylate Kinase (CMP) | ATP + CMP <=> ADP + CDP | cytosol | 2.7.4.14, 2.7.4.25 | BTHUR0006_RS07340 | -
ADK5: adenylate kinase (CTP) | AMP + CTP <=> ADP + CDP | cytosol | - | 527023.3.3011_17.peg | -
NDPK3: Nucleoside-Diphosphate Kinase (ATP:CDP) | ATP + CDP <=> ADP + CTP | cytosol | 2.7.4.6 | BTHUR0006_RS07430 | -
RNTR3: ribonucleoside-triphosphate reductase (CTP) | CTP + Reduced thioredoxin => dCTP + H2O + Oxidized thioredoxin | cytosol | 1.17.4.2 | BTHUR0006_RS16460 | -
ADK8: adenylate kinase (dCTP) | AMP + dCTP <=> ADP + dCDP | cytosol | - | 527023.3.3011_17.peg | -
CYTK2: Cytidylate Kinase (dCMP) | ATP + dCMP <=> ADP + dCDP | cytosol | 2.7.4.13, 2.7.4.14, 2.7.4.25 | BTHUR0006_RS07340 | -
NDPK7: Nucleoside-Diphosphate Kinase (ATP:dCDP) | ATP + dCDP <=> ADP + dCTP | cytosol | 2.7.4.6 | BTHUR0006_RS07430 | -
RNDR3: Ribonucleoside-Diphosphate Reductase (CDP) | CDP + Reduced thioredoxin => dCDP + H2O + Oxidized thioredoxin | cytosol | 1.17.4.1 | BTHUR0006_RS06615 and BTHUR0006_RS06610 and (BTHUR0006_RS06625 or BTHUR0006_RS06620) | -
DURIK1: Deoxyuridine Kinase (ATP:Deoxyuridine) | ATP + Deoxyuridine => ADP + dUMP + H+ | cytosol | 2.7.1.145, 2.7.1.21 | BTHUR0006_RS25205 | -
TMDS: Thymidylate Synthase | dUMP + 5,10-Methylenetetrahydrofolate => 7,8-Dihydrofolate + dTMP | cytosol | 2.1.1.45 | 527023.3.4311_20.peg | -
DTMPK: DTMP Kinase | ATP + dTMP => ADP + dTDP | cytosol | 2.7.4.12, 2.7.4.13, 2.7.4.9 | BTHUR0006_RS00340 | -
ADK10: adenylate kinase (dTTP) | AMP + dTTP <=> ADP + dTDP | cytosol | - | 527023.3.3011_17.peg | -
NDPK4: Nucleoside-Diphosphate Kinase (ATP:dTDP) | ATP + dTDP <=> ADP + dTTP | cytosol | 2.7.4.6 | BTHUR0006_RS07430 | -
DURIPP: Deoxyuridine Phosphorylase | Deoxyuridine + phosphate <=> 2-Deoxy-D-ribose 1-phosphate + uracil | cytosol | 2.4.2.1, 2.4.2.2, 2.4.2.3, 2.4.2.4 | (BTHUR0006_RS23290 or BTHUR0006_RS19125 or BTHUR0006_RS07170) or (BTHUR0006_RS08945 or BTHUR0006_RS19120) | -
INSH: Inosine hydrolase | H2O + Inosine => Hypoxanthine + D-ribose | cytosol | 3.2.2.8 | BTHUR0006_RS16730 or BTHUR0006_RS10955 or BTHUR0006_RS12580 or BTHUR0006_RS13420 or BTHUR0006_RS24210 | -
NDPK1: Nucleoside-Diphosphate Kinase (ATP:GDP) | ATP + GDP <=> ADP + GTP | cytosol | 2.7.4.6 | BTHUR0006_RS07430 | -
NDPK2: Nucleoside-Diphosphate Kinase (ATP:UDP) | ATP + UDP <=> ADP + UTP | cytosol | 2.7.4.6 | 527023.3.3712_16.peg | -
CTPS1: CTP Synthase (NH3) | ATP + Ammonium + UTP => ADP + CTP + 2 H+ + phosphate | cytosol | 6.3.4.2 | BTHUR0006_RS25280 | -
CYTDK4: UTPcytidine 5-phosphotransferase | Cytidine + UTP => CMP + H+ + UDP | cytosol | 2.7.1.48 | BTHUR0006_RS20725 or (BTHUR0006_RS14275 or BTHUR0006_RS13940) | -
RNTR4: ribonucleoside-triphosphate reductase (UTP) | Reduced thioredoxin + UTP => dUTP + H2O + Oxidized thioredoxin | cytosol | 1.17.4.2 | BTHUR0006_RS16460 | -
ADK11: adenylate kinase (dUTP) | AMP + dUTP <=> ADP + dUDP | cytosol | - | 527023.3.3011_17.peg | -
NDPK6: Nucleoside-Diphosphate Kinase (ATP:dUDP) | ATP + dUDP <=> ADP + dUTP | cytosol | 2.7.4.6 | BTHUR0006_RS07430 | -
UTPATPT: Uridine triphosphate:AMP phosphotransferase | AMP + UTP <=> ADP + UDP | cytosol | 2.7.4.10 | 527023.3.3011_17.peg | -
NTD7: 5-Nucleotidase (AMP) | AMP + H2O => Adenosine + phosphate | cytosol | 3.1.3.5 | BTHUR0006_RS14760 or BTHUR0006_RS19195 | -
PUNP1: Purine-Nucleoside Phosphorylase (Adenosine) | Adenosine + phosphate <=> Adenine + alpha-D-Ribose 1-phosphate | cytosol | 2.4.2.1 | BTHUR0006_RS23290 or BTHUR0006_RS19125 or BTHUR0006_RS07170 | -
ADD: adenine deaminase | Adenine + H2O + H+ => Hypoxanthine + Ammonium | cytosol | 3.5.4.2 | BTHUR0006_RS14065 | -
PUNP7: Purine-Nucleoside Phosphorylase (Xanthosine) | phosphate + xanthosine <=> alpha-D-Ribose 1-phosphate + Xanthine | cytosol | 2.4.2.-, 2.4.2.1 | BTHUR0006_RS07170 or BTHUR0006_RS23290 or BTHUR0006_RS19125 | -
RNDR1: Ribonucleoside-Diphosphate Reductase (ADP) | ADP + Reduced thioredoxin => dADP + H2O + Oxidized thioredoxin | cytosol | 1.17.4.1 | BTHUR0006_RS06615 and BTHUR0006_RS06610 and (BTHUR0006_RS06620 or BTHUR0006_RS06625) | -
ADK7: adenylate kinase (dATP) | AMP + dATP <=> ADP + dADP | cytosol | - | 527023.3.3011_17.peg | -
GK2: guanylate kinase (GMPdATP) | dATP + GMP <=> dADP + GDP | cytosol | 2.7.4.8 | BTHUR0006_RS18285 | -
NDPK8: Nucleoside-Diphosphate Kinase (ATP:dADP) | ATP + dADP <=> ADP + dATP | cytosol | 2.7.4.6 | BTHUR0006_RS07430 | -
r0345: ATP:AMP Phosphotransferase Ec:2.7.4.11 | ATP + dAMP(2-) <=> ADP + dADP | cytosol | 2.7.4.11 | BTHUR0006_RS00620 | -
RNDR2: Ribonucleoside-Diphosphate Reductase (GDP) | GDP + Reduced thioredoxin => dGDP + H2O + Oxidized thioredoxin | cytosol | 1.17.4.1 | (BTHUR0006_RS06620 or BTHUR0006_RS06625) and BTHUR0006_RS06610 and BTHUR0006_RS06615 | -
ADK9: adenylate kinase (dGTP) | AMP + dGTP <=> ADP + dGDP | cytosol | - | 527023.3.3011_17.peg | -
DGK1: Deoxyguanylate Kinase (dGMP:ATP) | ATP + dGMP <=> ADP + dGDP | cytosol | 2.7.4.12, 2.7.4.13, 2.7.4.8 | BTHUR0006_RS18285 | -
NDPK5: Nucleoside-Diphosphate Kinase (ATP:dGDP) | ATP + dGDP <=> ADP + dGTP | cytosol | 2.7.4.6 | BTHUR0006_RS07430 | -
RNDR4: Ribonucleoside-Diphosphate Reductase (UDP) | Reduced thioredoxin + UDP => dUDP + H2O + Oxidized thioredoxin | cytosol | 1.17.4.1 | (BTHUR0006_RS06625 or BTHUR0006_RS06620) and BTHUR0006_RS06615 and BTHUR0006_RS06610 | -
RNTR1: ribonucleoside-triphosphate reductase (ATP) | ATP + Reduced thioredoxin => dATP + H2O + Oxidized thioredoxin | cytosol | 1.17.4.2 | BTHUR0006_RS16460 | -
RNTR2: ribonucleoside-triphosphate reductase (GTP) | GTP + Reduced thioredoxin => dGTP + H2O + Oxidized thioredoxin | cytosol | 1.17.4.2 | BTHUR0006_RS16460 | -
SADT: Sulfate Adenylyltransferase | ATP + H+ + sulfate => 5-adenylyl sulfate(2-) + Diphosphate | cytosol | 2.7.7.4 | 527023.3.2557_4.peg or 527023.3.2559_11.peg | -
ADSK: Adenylyl-Sulfate Kinase | 5-adenylyl sulfate(2-) + ATP => ADP + H+ + Phosphoadenosine phosphosulfate | cytosol | 2.7.1.25 | 527023.3.3576.peg | -
TMDK1: Thymidine Kinase (ATP:Thymidine) | ATP + Thymidine => ADP + dTMP + H+ | cytosol | 2.7.1.145, 2.7.1.21 | BTHUR0006_RS25205 | -
URIDK1: uridylate kinase (UMP) | ATP + UMP => ADP + UDP | cytosol | 2.7.4.22 | 527023.3.3944_15.peg | -
ADSS: Adenylosuccinate Synthase | L-aspartate + GTP + IMP => N6-(1,2-Dicarboxyethyl)-AMP + GDP + 2 H+ + phosphate | cytosol | 6.3.4.4 | 527023.3.1899.peg | -
CYTDK3: ITPcytidine 5-phosphotransferase | Cytidine + ITP(3-) => CMP + H+ + IDP(3-) | cytosol | 2.7.4.14 | BTHUR0006_RS07340 | -
NDPK9: Nucleoside-Diphosphate Kinase (ATP:IDP) | ATP + IDP(3-) <=> ADP + ITP(3-) | cytosol | 2.7.4.6 | BTHUR0006_RS07430 | -
DADNK: Deoxyadenosine Kinase | ATP + 2-deoxyadenosine => ADP + dAMP(2-) + H+ | cytosol | 2.7.1.145, 2.7.1.74, 2.7.1.76 | (BTHUR0006_RS00050 or BTHUR0006_RS00045) and (BTHUR0006_RS00050 or BTHUR0006_RS00045) | -
NTD6: 5-Nucleotidase (dAMP) | dAMP(2-) + H2O => 2-deoxyadenosine + phosphate | cytosol | 3.1.3.5, 3.1.3.89 | BTHUR0006_RS14760 or BTHUR0006_RS19195 | -
GK1: Guanylate Kinase (GMP:ATP) | ATP + GMP <=> ADP + GDP | cytosol | 2.7.4.8 | BTHUR0006_RS18285 | -
GMPR: GMP Reductase | GMP + 2 H+ + NADPH => IMP + NADP+ + Ammonium | cytosol | 1.7.1.7 | 527023.3.1886.peg | -
IMPD: IMP Dehydrogenase | H2O + IMP + NAD+ => H+ + NADH + Xanthosine 5-phosphate | cytosol | 1.1.1.205 | 527023.3.5103_19.peg | -
GMPS2: GMP Synthase | ATP + L-glutamine + H2O + Xanthosine 5-phosphate => AMP + L-glutamate + GMP + 2 H+ + Diphosphate | cytosol | 6.3.5.2 | 527023.3.16_17.peg | -
NTD9: 5-Nucleotidase (GMP) | GMP + H2O => Guanosine + phosphate | cytosol | 3.1.3.5 | BTHUR0006_RS14760 or BTHUR0006_RS19195 | -
GNNUC: Guanosine ribohydrolase | Guanosine + H2O => Guanine + D-ribose | cytosol | 3.2.2.1 | BTHUR0006_RS12580 or BTHUR0006_RS13420 or BTHUR0006_RS24210 or BTHUR0006_RS16730 or BTHUR0006_RS10955 | -
NTD10: 5-Nucleotidase (XMP) | H2O + Xanthosine 5-phosphate => phosphate + xanthosine | cytosol | 3.1.3.5 | BTHUR0006_RS14760 or BTHUR0006_RS19195 | -
XTSNH: Xanthosine hydrolase | H2O + xanthosine => D-ribose + Xanthine | cytosol | 3.2.2.8 | BTHUR0006_RS13420 or BTHUR0006_RS24210 or BTHUR0006_RS12580 or BTHUR0006_RS10955 or BTHUR0006_RS16730 | -
NTD8: 5-Nucleotidase (dGMP) | dGMP + H2O => Deoxyguanosine + phosphate | cytosol | 3.1.3.5, 3.1.3.89 | BTHUR0006_RS14760 or BTHUR0006_RS19195 | -
r0456: ATP:Deoxyguanosine 5-Phosphotransferase | ATP + Deoxyguanosine => ADP + dGMP + H+ | cytosol | 2.7.1.113 | (BTHUR0006_RS00050 or BTHUR0006_RS00045) and (BTHUR0006_RS00050 or BTHUR0006_RS00045) | -

Genes: BTHUR0006_RS17005, BTHUR0006_RS17120, BTHUR0006_RS12640, BTHUR0006_RS19305, BTHUR0006_RS14065, 527023.3.3011_17.peg, BTHUR0006_RS00620, BTHUR0006_RS05995, BTHUR0006_RS19165, 527023.3.3576.peg, 527023.3.1899.peg, BTHUR0006_RS25280, BTHUR0006_RS20725, BTHUR0006_RS13940, BTHUR0006_RS14275, BTHUR0006_RS07340, BTHUR0006_RS00050, BTHUR0006_RS00045, BTHUR0006_RS18285, BTHUR0006_RS00340, BTHUR0006_RS25205, BTHUR0006_RS23290, BTHUR0006_RS19125, BTHUR0006_RS07170, BTHUR0006_RS08945, BTHUR0006_RS19120, 527023.3.1886.peg, 527023.3.16_17.peg, BTHUR0006_RS12580, BTHUR0006_RS13420, BTHUR0006_RS24210, BTHUR0006_RS16730, BTHUR0006_RS10955, 527023.3.5103_19.peg, BTHUR0006_RS07430, 527023.3.3712_16.peg, BTHUR0006_RS14760, BTHUR0006_RS19195, BTHUR0006_RS06615, BTHUR0006_RS06610, BTHUR0006_RS06620, BTHUR0006_RS06625, BTHUR0006_RS16460, 527023.3.2557_4.peg, 527023.3.2559_11.peg, 527023.3.4311_20.peg, 527023.3.3944_15.peg